A KEGG organism pathway
Organism: Wolbachia endosymbiont of Drosophila melanogaster (Prokaryotes > Bacteria > Alphaproteobacteria > Wolbachia)
Derived from the reference map by orthology, which does not show that the pathway is active here.

Genes:
* uvrA (WD_0916): excinuclease ABC, A subunit [K03701]
* uvrB (WD_0839): excinuclease ABC, B subunit [K03702]
* uvrC (WD_0154): excinuclease ABC, C subunit [K03703]
* uvrD (WD_0963): helicase II - UvrD/PcrA [K03657; EC 5.6.2.4]
* ligA (WD_0776): DNA ligase, NAD-dependent [K01972; EC 6.5.1.2]

The pathway described above: Nucleotide excision repair - Wolbachia endosymbiont of Drosophila melanogaster
KEGG pathway wol03420
Class: Genetic Information Processing > Replication and repair

Nucleotide excision repair (NER) is a mechanism to recognize and repair bulky DNA damage caused by compounds, environmental carcinogens, and exposure to UV-light. In humans hereditary defects in the NER pathway are linked to at least three diseases: xeroderma pigmentosum (XP), Cockayne syndrome (CS), and trichothiodystrophy (TTD). The repair of damaged DNA involves at least 30 polypeptides within two different sub-pathways of NER known as transcription-coupled repair (TCR-NER) and global genome repair (GGR-NER). TCR refers to the expedited repair of lesions located in the actively transcribed strand of genes by RNA polymerase II (RNAP II). In GGR-NER the first step of damage recognition involves XPC-hHR23B complex together with XPE complex (in prokaryotes, uvrAB complex). The following steps of GGR-NER and TCR-NER are similar.
